Organism: Mus musculus
Category: Metabolic

## Description
A triglyceride (TG, triacylglycerol, TAG, or triacylglyceride) is an ester derived from glycerol and three fatty acids. Triglycerides are the main constituents of body fat in humans and other animals, as well as vegetable fat. They are also present in the blood to enable the bidirectional transference of adipose fat and blood glucose from the liver, and are a major component of human skin oils (Wikipedia). De novo biosynthesis of triglycerides is also known as the phosphatidic acid pathway, and it is mainly associated with the liver and adipose tissue. All membrane-localized enzymes are coloured dark green in the image. First, dihydroxyacetone phosphate (or glycerone phosphate) from glycolysis is used by the cytosolic enzyme glycerol-3-phosphate dehydrogenase [NAD(+)] to synthesize sn-glycerol 3-phosphate. Second, the mitochondrial outer membrane enzyme glycerol-3-phosphate acyltransferase esterifies an acyl-group to the sn-1 position of sn-glycerol 3-phosphate to form 1-acyl-sn-glycerol 3-phosphate (lysophosphatidic acid or LPA). The next three steps are localized to the endoplasmic reticulum membrane. The enzyme 1-acyl-sn-glycerol-3-phosphate acyltransferase converts LPA into phosphatidic acid (1,2-diacyl-sn-glycerol 3-phosphate) by esterifying an acyl-group to the sn-2 position of the glycerol backbone. Next, magnesium-dependent phosphatidate phosphatase catalyzes the conversion of phosphatidic acid into diacylglycerol. Last, the enzyme diacylglycerol O-acyltransferase synthesizes triacylglycerol from diacylglycerol and a fatty acyl-CoA.

## Steps
1. NADH + Dihydroxyacetone phosphate + Hydrogen Ion => NAD + Glycerol 3-phosphate; catalyst: Glycerol-3-phosphate dehydrogenase [NAD(+)], cytoplasmic (Gpd1)
2. Isononadecanoyl-CoA + Glycerol 3-phosphate => Coenzyme A + LPA(i-19:0/0:0); catalyst: Glycerol-3-phosphate acyltransferase 1, mitochondrial (Gpam)
3. Transport: LPA(i-19:0/0:0) [Mitochondrial Outer Membrane] => LPA(i-19:0/0:0) [Endoplasmic Reticulum Membrane]
4. LPA(i-19:0/0:0) + Isoheneicosanoyl-CoA => Coenzyme A + PA(i-19:0/i-21:0); catalyst: 1-acyl-sn-glycerol-3-phosphate acyltransferase beta (Agpat2)
5. PA(i-19:0/i-21:0) + Water => DG(i-19:0/i-21:0/0:0) + Phosphate; catalyst: Phosphatidate phosphatase LPIN1 (Lpin1)
6. DG(i-19:0/i-21:0/0:0) + Isotridecanoyl-CoA => Coenzyme A + TG(i-19:0/i-21:0/i-13:0); catalyst: Diacylglycerol O-acyltransferase 1 (Dgat1)

## Linked pathways
Glycolysis via Dihydroxyacetone phosphate

## Proteins
Diacylglycerol O-acyltransferase 1 (Dgat1, Q9Z2A7); Glycerol-3-phosphate acyltransferase 1, mitochondrial (Gpam, Q61586); Phosphatidate phosphatase LPIN1 (Lpin1, Q91ZP3); 1-acyl-sn-glycerol-3-phosphate acyltransferase beta (Agpat2, Q8K3K7); Glycerol-3-phosphate dehydrogenase [NAD(+)], cytoplasmic (Gpd1, P13707)

## Metabolites
Coenzyme A; DG(i-19:0/i-21:0/0:0); Dihydroxyacetone phosphate; Glycerol 3-phosphate; Hydrogen Ion; Isoheneicosanoyl-CoA; Isononadecanoyl-CoA; Isotridecanoyl-CoA; LPA(i-19:0/0:0); NAD; NADH; PA(i-19:0/i-21:0); Phosphate; TG(i-19:0/i-21:0/i-13:0); Water

Pathway: De Novo Triacylglycerol Biosynthesis TG(i-19:0/i-21:0/i-13:0) (SMP0103651, PW104691)